Nucleotide metabolism - Bacillus sp. S3
KEGG pathway baca01232
Organism: Bacillus sp. S3 (Prokaryotes > Bacteria > Bacilli > Bacillus)
Derived from the reference map by orthology, which does not show that the pathway is active here.
Class: Pathway map

Deoxyribonucleotide biosynthesis, ADP/GDP/CDP/UDP => dATP/dGTP/dCTP/dUTP (module M00053, complete in this genome):
1. ADP => dADP. dADP + Thioredoxin disulfide + H2O <=> Thioredoxin + ADP (R02017, EC 1.17.4.1). Catalysed by ribonucleoside-diphosphate reductase alpha chain: FAY30_16860, FAY30_21505; ribonucleoside-diphosphate reductase beta chain: FAY30_21510.
2. dADP <=> dATP. ATP + dADP <=> ADP + dATP (R01137, EC 2.7.4.6). Catalysed by nucleoside-diphosphate kinase: FAY30_15985.
3. New starting compound: GDP => dGDP. dGDP + Thioredoxin disulfide + H2O <=> GDP + Thioredoxin (R02019, EC 1.17.4.1). Catalysed by ribonucleoside-diphosphate reductase alpha chain: FAY30_16860, FAY30_21505; ribonucleoside-diphosphate reductase beta chain: FAY30_21510.
4. dGDP <=> dGTP. ATP + dGDP <=> ADP + dGTP (R01857, EC 2.7.4.6). Catalysed by nucleoside-diphosphate kinase: FAY30_15985.
5. New starting compound: CDP => dCDP. dCDP + Thioredoxin disulfide + H2O <=> Thioredoxin + CDP (R02024, EC 1.17.4.1). Catalysed by ribonucleoside-diphosphate reductase alpha chain: FAY30_16860, FAY30_21505; ribonucleoside-diphosphate reductase beta chain: FAY30_21510.
6. dCDP <=> dCTP. ATP + dCDP <=> ADP + dCTP (R02326, EC 2.7.4.6). Catalysed by nucleoside-diphosphate kinase: FAY30_15985.
7. New starting compound: UDP <=> dUDP. dUDP + Thioredoxin disulfide + H2O <=> Thioredoxin + UDP (R02018, EC 1.17.4.1). Catalysed by ribonucleoside-diphosphate reductase alpha chain: FAY30_16860, FAY30_21505; ribonucleoside-diphosphate reductase beta chain: FAY30_21510.
8. dUDP <=> dUTP. ATP + dUDP <=> ADP + dUTP (R02331, EC 2.7.4.6). Catalysed by nucleoside-diphosphate kinase: FAY30_15985.

Guanine ribonucleotide biosynthesis, IMP => GDP,GTP (module M00050, complete in this genome):
1. IMP => Xanthosine 5'-phosphate. IMP + NAD+ + H2O <=> Xanthosine 5'-phosphate + NADH + H+ (R01130, EC 1.1.1.205). Catalysed by IMP dehydrogenase: guaB (FAY30_00070).
2. Xanthosine 5'-phosphate => GMP. ATP + Xanthosine 5'-phosphate + Ammonia <=> AMP + Diphosphate + GMP (R01230, EC 6.3.5.2). Catalysed by GMP synthase (glutamine-hydrolysing): guaA (FAY30_01840). Alternatively: ATP + Xanthosine 5'-phosphate + L-Glutamine + H2O <=> AMP + Diphosphate + GMP + L-Glutamate (R01231, EC 6.3.5.2). Catalysed by GMP synthase (glutamine-hydrolysing): guaA.
3. GMP <=> GDP. ATP + GMP <=> ADP + GDP (R00332, EC 2.7.4.8). Catalysed by guanylate kinase: FAY30_03630, FAY30_08905.
4. GDP <=> GTP. ATP + GDP <=> ADP + GTP (R00330, EC 2.7.4.6). Catalysed by nucleoside-diphosphate kinase: FAY30_15985.

Pyrimidine ribonucleotide biosynthesis, UMP => UDP/UTP,CDP/CTP (module M00052, complete in this genome):
1. UMP <=> UDP. ATP + UMP <=> ADP + UDP (R00158, EC 2.7.4.22). Catalysed by uridylate kinase: FAY30_09190.
2. UDP <=> UTP. ATP + UDP <=> ADP + UTP (R00156, EC 2.7.4.6). Catalysed by nucleoside-diphosphate kinase: FAY30_15985.
3. UTP => CTP. ATP + UTP + Ammonia <=> ADP + Orthophosphate + CTP (R00571, EC 6.3.4.2). Catalysed by CTP synthase: FAY30_25095. Alternatively: ATP + UTP + L-Glutamine + H2O <=> ADP + Orthophosphate + CTP + L-Glutamate (R00573, EC 6.3.4.2). Catalysed by CTP synthase: FAY30_25095.
4. CTP <=> CDP. ATP + CDP <=> ADP + CTP (R00570, EC 2.7.4.6). Catalysed by nucleoside-diphosphate kinase: FAY30_15985.

Adenine ribonucleotide biosynthesis, IMP => ADP,ATP (module M00049, complete in this genome):
1. IMP => N6-(1,2-Dicarboxyethyl)-AMP. GTP + IMP + L-Aspartate <=> GDP + Orthophosphate + N6-(1,2-Dicarboxyethyl)-AMP (R01135, EC 6.3.4.4). Catalysed by adenylosuccinate synthase: FAY30_25785.
2. N6-(1,2-Dicarboxyethyl)-AMP => AMP. N6-(1,2-Dicarboxyethyl)-AMP <=> Fumarate + AMP (R01083, EC 4.3.2.2). Catalysed by adenylosuccinate lyase: purB (FAY30_01910).
3. AMP <=> ADP. ATP + AMP <=> 2 ADP (R00127, EC 2.7.4.3). Catalysed by adenylate kinase: FAY30_00740.
4. ADP <=> ATP. ATP + NDP <=> ADP + Nucleoside triphosphate (R00331, EC 2.7.4.6). Catalysed by nucleoside-diphosphate kinase: FAY30_15985.

Pyrimidine deoxyribonucleotide biosynthesis, UDP => dTTP (module M00938, partly present):
1. UDP <=> dUDP. Reaction R02018 (FAY30_16860, FAY30_21505, FAY30_21510), as in step 7 of module M00053.
2. dUDP <=> dUTP. Reaction R02331 (FAY30_15985), as in step 8 of module M00053.
3. dUTP => dUMP. Reaction R02100. No gene is listed for this step.
4. dUMP => dTMP. dUMP + 5,10-Methylenetetrahydrofolate <=> Dihydrofolate + dTMP (R02101, EC 2.1.1.45). Catalysed by thymidylate synthase: FAY30_15465.
5. dTMP => dTDP. ATP + dTMP <=> ADP + dTDP (R02094, EC 2.7.4.9). Catalysed by dTMP kinase: FAY30_00180.
6. dTDP <=> dTTP. ATP + dTDP <=> ADP + dTTP (R02093, EC 2.7.4.6). Catalysed by nucleoside-diphosphate kinase: FAY30_15985.

Adenine ribonucleotide degradation, AMP => Urate (module M00958, partly present):
1. AMP => IMP. Reaction R00181. No gene is listed for this step.
2. IMP => Inosine. IMP + H2O <=> Inosine + Orthophosphate (R01126, EC 3.1.3.5). Catalysed by 2',3'-cyclic-nucleotide 2'-phosphodiesterase / 3'-nucleotidase / 5'-nucleotidase: FAY30_20695.
3. From the substrate of step 1: AMP => Adenosine. AMP + H2O <=> Adenosine + Orthophosphate (R00183, EC 3.1.3.5). Catalysed by 2',3'-cyclic-nucleotide 2'-phosphodiesterase / 3'-nucleotidase / 5'-nucleotidase: FAY30_20695.
4. Adenosine => Inosine. Adenosine + H2O <=> Inosine + Ammonia (R01560, EC 3.5.4.4). Catalysed by purine-nucleoside/S-methyl-5'-thioadenosine phosphorylase / adenosine deaminase: pgeF (FAY30_08785).
5. Inosine <=> Hypoxanthine. Inosine + Orthophosphate <=> Hypoxanthine + alpha-D-Ribose 1-phosphate (R01863, EC 2.4.2.1). Catalysed by purine-nucleoside phosphorylase: FAY30_16335; purine-nucleoside phosphorylase: deoD (FAY30_04050), deoD (FAY30_04845), deoD (FAY30_15240); purine-nucleoside/S-methyl-5'-thioadenosine phosphorylase / adenosine deaminase: pgeF.
6. Hypoxanthine => Xanthine. Hypoxanthine + NAD+ + H2O <=> Xanthine + NADH + H+ (R01768, EC 1.17.1.4). Catalysed by xanthine dehydrogenase molybdenum-binding subunit: FAY30_10510, FAY30_10520, FAY30_22160.
7. Xanthine => Urate. Xanthine + NAD+ + H2O <=> Urate + NADH + H+ (R02103, EC 1.17.1.4). Catalysed by xanthine dehydrogenase molybdenum-binding subunit: FAY30_10510, FAY30_10520, FAY30_22160.

Guanine ribonucleotide degradation, GMP => Urate (module M00959, partly present):
1. GMP => Guanosine. GMP + H2O <=> Guanosine + Orthophosphate (R01227, EC 3.1.3.5). Catalysed by 2',3'-cyclic-nucleotide 2'-phosphodiesterase / 3'-nucleotidase / 5'-nucleotidase: FAY30_20695.
2. Guanosine <=> Guanine. Guanosine + Orthophosphate <=> Guanine + alpha-D-Ribose 1-phosphate (R02147, EC 2.4.2.1). Catalysed by purine-nucleoside phosphorylase: FAY30_16335; purine-nucleoside phosphorylase: deoD; purine-nucleoside/S-methyl-5'-thioadenosine phosphorylase / adenosine deaminase: pgeF.
3. Guanine => Xanthine. Guanine + H2O <=> Xanthine + Ammonia (R01676, EC 3.5.4.3). Catalysed by guanine deaminase: FAY30_02935, FAY30_04740, guaD (FAY30_21485).
4. Xanthine => Urate. Reaction R02103 (FAY30_10510, FAY30_10520, FAY30_22160), as in step 7 of module M00958.

Further reactions:
Adenine <=> AMP. AMP + Diphosphate <=> Adenine + 5-Phospho-alpha-D-ribose 1-diphosphate (R00190, EC 2.4.2.7). Catalysed by adenine phosphoribosyltransferase: FAY30_17655.
Adenine => Hypoxanthine. Adenine + H2O <=> Hypoxanthine + Ammonia (R01244, EC 3.5.4.2). Catalysed by adenine deaminase: FAY30_01965.
Hypoxanthine => IMP. IMP + Diphosphate <=> Hypoxanthine + 5-Phospho-alpha-D-ribose 1-diphosphate (R01132, EC 2.4.2.8). Catalysed by hypoxanthine phosphoribosyltransferase: hpt (FAY30_00400), hpt (FAY30_03590).
GMP => IMP. IMP + Ammonia + NADP+ <=> GMP + NADPH + H+ (R01134, EC 1.7.1.7). Catalysed by GMP reductase: guaC (FAY30_14150).
Deoxyguanosine => dGMP. ATP + Deoxyguanosine <=> ADP + dGMP (R01967, EC 2.7.1.113). Catalysed by deoxyguanosine kinase: FAY30_00095.
dGMP => Deoxyguanosine. dGMP + H2O <=> Deoxyguanosine + Orthophosphate (R01968, EC 3.1.3.5). Catalysed by 2',3'-cyclic-nucleotide 2'-phosphodiesterase / 3'-nucleotidase / 5'-nucleotidase: FAY30_20695.
Deoxyguanosine <=> Guanine. Deoxyguanosine + Orthophosphate <=> Guanine + 2-Deoxy-D-ribose 1-phosphate (R01969, EC 2.4.2.1). Catalysed by purine-nucleoside phosphorylase: FAY30_16335; purine-nucleoside phosphorylase: deoD.
Guanine => GMP. GMP + Diphosphate <=> Guanine + 5-Phospho-alpha-D-ribose 1-diphosphate (R01229, EC 2.4.2.22, 2.4.2.8). Catalysed by hypoxanthine phosphoribosyltransferase: hpt; xanthine phosphoribosyltransferase: FAY30_12920.
dGMP <=> dGDP. ATP + dGMP <=> ADP + dGDP (R02090, EC 2.7.4.8). Catalysed by guanylate kinase: FAY30_03630, FAY30_08905.
Uracil => UMP. UMP + Diphosphate <=> Uracil + 5-Phospho-alpha-D-ribose 1-diphosphate (R00966, EC 2.4.2.9). Catalysed by uracil phosphoribosyltransferase: FAY30_24970; pyrimidine operon attenuation protein / uracil phosphoribosyltransferase: pyrR (FAY30_08835).
UMP => Uridine. UMP + H2O <=> Uridine + Orthophosphate (R00963, EC 3.1.3.5). Catalysed by 2',3'-cyclic-nucleotide 2'-phosphodiesterase / 3'-nucleotidase / 5'-nucleotidase: FAY30_20695.
Uridine => UMP. ATP + Uridine <=> ADP + UMP (R00964, EC 2.7.1.48). Catalysed by uridine kinase: FAY30_17505.
Uridine => UMP. GTP + Uridine <=> GDP + UMP (R00968, EC 2.7.1.48). Catalysed by uridine kinase: FAY30_17505.
Uridine <=> Uracil. Uridine + Orthophosphate <=> Uracil + alpha-D-Ribose 1-phosphate (R01876, EC 2.4.2.2). Catalysed by pyrimidine-nucleoside phosphorylase: FAY30_16330.
CMP => Cytidine. CMP + H2O <=> Cytidine + Orthophosphate (R00511, EC 3.1.3.5). Catalysed by 2',3'-cyclic-nucleotide 2'-phosphodiesterase / 3'-nucleotidase / 5'-nucleotidase: FAY30_20695.
Cytidine => CMP. ATP + Cytidine <=> ADP + CMP (R00513, EC 2.7.1.48). Catalysed by uridine kinase: FAY30_17505.
CMP <=> CDP. ATP + CMP <=> ADP + CDP (R00512, EC 2.7.4.25). Catalysed by CMP/dCMP kinase: FAY30_16070.
Cytidine => CMP. GTP + Cytidine <=> GDP + CMP (R00517, EC 2.7.1.48). Catalysed by uridine kinase: FAY30_17505.
Cytidine => Uridine. Cytidine + H2O <=> Uridine + Ammonia (R01878, EC 3.5.4.5). Catalysed by cytidine deaminase: FAY30_17205, FAY30_22255.
Cytidine <=> Cytosine. Cytidine + Orthophosphate <=> Cytosine + alpha-D-Ribose 1-phosphate (R02296, EC 2.4.2.2). Catalysed by pyrimidine-nucleoside phosphorylase: FAY30_16330.
dCMP => dUMP. dCMP + H2O <=> dUMP + Ammonia (R01663, EC 3.5.4.12). Catalysed by dCMP deaminase: FAY30_17355.
dUMP => dUDP. ATP + dUMP <=> ADP + dUDP (R02098, EC 2.7.4.9). Catalysed by dTMP kinase: FAY30_00180.
dUMP => Deoxyuridine. dUMP + H2O <=> Deoxyuridine + Orthophosphate (R02102, EC 3.1.3.5). Catalysed by 2',3'-cyclic-nucleotide 2'-phosphodiesterase / 3'-nucleotidase / 5'-nucleotidase: FAY30_20695.
Deoxyuridine => dUMP. ATP + Deoxyuridine <=> ADP + dUMP (R02099, EC 2.7.1.21). Catalysed by thymidine kinase: FAY30_25050.
dCMP => Deoxycytidine. dCMP + H2O <=> Deoxycytidine + Orthophosphate (R01664, EC 3.1.3.5). Catalysed by 2',3'-cyclic-nucleotide 2'-phosphodiesterase / 3'-nucleotidase / 5'-nucleotidase: FAY30_20695.
dCMP <=> dCDP. ATP + dCMP <=> ADP + dCDP (R01665, EC 2.7.4.25). Catalysed by CMP/dCMP kinase: FAY30_16070.
Deoxycytidine => Deoxyuridine. Deoxycytidine + H2O <=> Deoxyuridine + Ammonia (R02485, EC 3.5.4.5). Catalysed by cytidine deaminase: FAY30_17205, FAY30_22255.
dTMP => Thymidine. dTMP + H2O <=> Thymidine + Orthophosphate (R01569, EC 3.1.3.5). Catalysed by 2',3'-cyclic-nucleotide 2'-phosphodiesterase / 3'-nucleotidase / 5'-nucleotidase: FAY30_20695.
Thymidine => dTMP. ATP + Thymidine <=> ADP + dTMP (R01567, EC 2.7.1.21). Catalysed by thymidine kinase: FAY30_25050.
Thymidine <=> Thymine. Thymidine + Orthophosphate <=> Thymine + 2-Deoxy-D-ribose 1-phosphate (R01570, EC 2.4.2.2). Catalysed by pyrimidine-nucleoside phosphorylase: FAY30_16330.
Inosine => Hypoxanthine. Inosine + H2O <=> Hypoxanthine + D-Ribose (R01770, EC 3.2.2.1). Catalysed by purine nucleosidase: FAY30_15120.
Adenosine => Adenine. Adenosine + H2O <=> Adenine + D-Ribose (R01245, EC 3.2.2.1). Catalysed by purine nucleosidase: FAY30_15120.
Adenosine <=> Adenine. Adenosine + Orthophosphate <=> Adenine + alpha-D-Ribose 1-phosphate (R01561, EC 2.4.2.1). Catalysed by purine-nucleoside phosphorylase: FAY30_16335; purine-nucleoside phosphorylase: deoD; purine-nucleoside/S-methyl-5'-thioadenosine phosphorylase / adenosine deaminase: pgeF.
Xanthine => Xanthosine 5'-phosphate. Xanthosine 5'-phosphate + Diphosphate <=> Xanthine + 5-Phospho-alpha-D-ribose 1-diphosphate (R02142, EC 2.4.2.22, 2.4.2.8). Catalysed by hypoxanthine phosphoribosyltransferase: hpt; xanthine phosphoribosyltransferase: FAY30_12920.
Xanthosine 5'-phosphate => Xanthosine. Xanthosine 5'-phosphate + H2O <=> Xanthosine + Orthophosphate (R02719, EC 3.1.3.5). Catalysed by 2',3'-cyclic-nucleotide 2'-phosphodiesterase / 3'-nucleotidase / 5'-nucleotidase: FAY30_20695.
Xanthosine => Xanthine. Xanthosine + H2O <=> Xanthine + D-Ribose (R02143, EC 3.2.2.1). Catalysed by purine nucleosidase: FAY30_15120.
Xanthosine <=> Xanthine. Xanthosine + Orthophosphate <=> Xanthine + alpha-D-Ribose 1-phosphate (R02297, EC 2.4.2.1). Catalysed by purine-nucleoside phosphorylase: FAY30_16335; purine-nucleoside phosphorylase: deoD.
Guanosine => Guanine. Guanosine + H2O <=> Guanine + D-Ribose (R01677, EC 3.2.2.1). Catalysed by purine nucleosidase: FAY30_15120.
XTP => Xanthosine 5'-phosphate. XTP + H2O <=> Xanthosine 5'-phosphate + Diphosphate (R02720, EC 3.6.1.66). Catalysed by XTP/dITP diphosphohydrolase: FAY30_18000.
dIDP <=> dITP. ATP + dIDP <=> ADP + dITP (R03530, EC 2.7.4.6). Catalysed by nucleoside-diphosphate kinase: FAY30_15985.
dITP => 2'-Deoxyinosine 5'-phosphate. dITP + H2O <=> 2'-Deoxyinosine 5'-phosphate + Diphosphate (R03531, EC 3.6.1.66). Catalysed by XTP/dITP diphosphohydrolase: FAY30_18000.
2'-Deoxyinosine 5'-phosphate => Deoxyinosine. 2'-Deoxyinosine 5'-phosphate + H2O <=> Deoxyinosine + Orthophosphate (R12958, EC 3.1.3.5). Catalysed by 2',3'-cyclic-nucleotide 2'-phosphodiesterase / 3'-nucleotidase / 5'-nucleotidase: FAY30_20695.
Deoxyinosine <=> Hypoxanthine. Deoxyinosine + Orthophosphate <=> Hypoxanthine + 2-Deoxy-D-ribose 1-phosphate (R02748, EC 2.4.2.1). Catalysed by purine-nucleoside phosphorylase: FAY30_16335; purine-nucleoside phosphorylase: deoD.
XTP => XDP. XTP + H2O <=> XDP + Orthophosphate (R12589, EC 3.6.1.73). Catalysed by inosine/xanthosine triphosphatase: FAY30_18615.
ITP => IDP. ITP + H2O <=> IDP + Orthophosphate (R00719, EC 3.6.1.73). Catalysed by inosine/xanthosine triphosphatase: FAY30_18615.
IDP <=> ITP. ATP + IDP <=> ADP + ITP (R00722, EC 2.7.4.6). Catalysed by nucleoside-diphosphate kinase: FAY30_15985.
dAMP <=> dADP. ATP + dAMP <=> ADP + dADP (R01547, EC 2.7.4.3). Catalysed by adenylate kinase: FAY30_00740.
dAMP => Deoxyadenosine. dAMP + H2O <=> Deoxyadenosine + Orthophosphate (R02088, EC 3.1.3.5). Catalysed by 2',3'-cyclic-nucleotide 2'-phosphodiesterase / 3'-nucleotidase / 5'-nucleotidase: FAY30_20695.
Deoxyadenosine <=> Adenine. Deoxyadenosine + Orthophosphate <=> Adenine + 2-Deoxy-D-ribose 1-phosphate (R02557, EC 2.4.2.1). Catalysed by purine-nucleoside phosphorylase: FAY30_16335; purine-nucleoside phosphorylase: deoD.

Modules complete in this genome:
Adenine ribonucleotide biosynthesis, IMP => ADP,ATP (M00049)
Guanine ribonucleotide biosynthesis, IMP => GDP,GTP (M00050)
Pyrimidine ribonucleotide biosynthesis, UMP => UDP/UTP,CDP/CTP (M00052)
Deoxyribonucleotide biosynthesis, ADP/GDP/CDP/UDP => dATP/dGTP/dCTP/dUTP (M00053)
